One subsystem of metaCycRxns (SysBioChalmers/RAVEN), a genome-scale metabolic model of an organism or community that the file does not name: 7 reactions.

- GTP + 3 H2O => 2,5-Diamino-6-(5'-phosphoribosylamino)-4-pyrimidineone + Formate + PPi + 2 H+. GTP 7,8-8,9-dihydrolase (pyrophosphate-forming) (EC 3.5.4.25), no gene assigned.
- 2,5-Diamino-6-(5'-phosphoribosylamino)-4-pyrimidineone + H+ + H2O => NH3 + 5-Amino-6--5-phosphoribosylaminouracil. 2,5-Diamino-6-hydroxy-4-(5-phosphoribosylamino)-pyrimidine (EC 3.5.4.26), no gene assigned.
- 5-Amino-6--5-phosphoribosylaminouracil + NADPH + H+ => 5-Amino-6--5-phosphoribitylaminouracil + NADP. 5-amino-6-(5-phosphoribitylamino)uracil:NADP+ 1'-oxidoreductase (EC 1.1.1.193), no gene assigned.
- 5-Amino-6--5-phosphoribitylaminouracil + H2O => 4--1-D-Ribitylamino-5-aminouracil + Phosphate. pyrimidine phosphatase (EC 3.1.3.104), no gene assigned.
- 4--1-D-Ribitylamino-5-aminouracil + Glycine => 1,6-didemethyltoxoflavin. RXN-19531, no gene assigned. PMID 26077901.
- 1,6-didemethyltoxoflavin + S-Adenosyl-L-methionine => S-Adenosyl-homocysteine + 1-demethyltoxoflavin + H+. RXN-19530 (EC 2.1.1.349), no gene assigned.
- 1-demethyltoxoflavin + S-Adenosyl-L-methionine => S-Adenosyl-homocysteine + Toxoflavine + H+. RXN-19529 (EC 2.1.1.349), no gene assigned. PMID 27070241.

Subsystem: toxoflavin biosynthesis